One subsystem of SRR9221915.asm1 (Gibbons-Lab/2021_microbiome_course_data), a genome-scale metabolic model of an organism or community that the file does not name: 17 reactions and 22 genes.
The model file names no subsystems; reactions are grouped by the subsystem or pathway that their identifiers have in BiGG, VMH, KEGG or MetaCyc, so a group may be only a fragment of its pathway.

- Aminoacetone + H+ + NADH <-> 1-Aminopropan-2-ol + NAD+ in the cytosol. Aminopropanol dehydrogenase reversible (EC 1.1.1.75, 2.3.1.37), no gene assigned. Rhea 16517, 16518; KEGG R03759; MetaNetX MNXR95894.
- L-Aspartate + ATP <-> 4-Phospho-L-aspartate + ADP in the cytosol. Aspartate kinase (EC 2.7.2.4), encoded by k141_14_8 or k141_54_167 or k141_54_534. Rhea 23776, 23777; KEGG R00480; MetaNetX MNXR96085.
- L-Aspartate 4-semialdehyde + NADP+ + Phosphate <-> 4-Phospho-L-aspartate + H+ + NADPH in the cytosol. Aspartate-semialdehyde dehydrogenase (EC 1.2.1.11), encoded by k141_54_535. Rhea 24284, 24285; KEGG R02291; MetaNetX MNXR96039.
- L-Allo-threonine + NADP+ <-> L-2-Amino-3-oxobutanoate + H+ + NADPH in the cytosol. L-allo-threonine dehydrogenase (EC 1.1.1.381), no gene assigned. Rhea 30055, 30056; KEGG R10851; MetaNetX MNXR96121.
- L-Homoserine + NADP+ <-> L-Aspartate 4-semialdehyde + H+ + NADPH in the cytosol. Homoserine dehydrogenase (NADPH) (EC 1.1.1.3), encoded by k141_14_8 or k141_54_491. Rhea 15761, 15762; KEGG R01775; MetaNetX MNXR100734.
- L-Aspartate 4-semialdehyde + Pyruvate -> 2,3-Dihydrodipicolinate + 2 H2O + H+ in the cytosol. Dihydrodipicolinate synthase, encoded by k141_54_533. Rhea 14845, 14846; MetaNetX MNXR125801.
- 2,3-Dihydrodipicolinate + H+ + NADPH -> NADP+ + 2,3,4,5-Tetrahydrodipicolinate in the cytosol. Dihydrodipicolinate reductase (NADPH) (EC 1.3.1.26), encoded by k141_54_536. MetaNetX MNXR134418.
- H2O + Succinyl-CoA + 2,3,4,5-Tetrahydrodipicolinate -> CoA + N-Succinyl-2-L-amino-6-oxoheptanedioate in the cytosol. Tetrahydrodipicolinate succinylase (EC 2.3.1.117), encoded by k141_54_575. Rhea 17325, 17326; KEGG R04365; MetaNetX MNXR104806.
- 2-Oxoglutarate + N-Succinyl-LL-2,6-diaminoheptanedioate <-> L-Glutamate + N-Succinyl-2-L-amino-6-oxoheptanedioate in the cytosol. Succinyldiaminopimelate transaminase (EC 2.6.1.17), encoded by k141_10_11 or k141_18_43 or k141_54_390 or k141_54_559 or k141_59_39. Rhea 11960, 11961; KEGG R04475; MetaNetX MNXR104301.
- ATP + L-Homoserine -> ADP + H+ + O-Phospho-L-homoserine in the cytosol. Homoserine kinase (EC 2.7.1.39), encoded by k141_54_492. Rhea 13985, 13986; KEGG R01771; MetaNetX MNXR100737.
- H2O + O-Phospho-L-homoserine -> Phosphate + L-Threonine in the cytosol. Threonine synthase (EC 4.2.3.1), encoded by k141_14_26. Rhea 10840, 10841; KEGG R01466; MetaNetX MNXR104846.
- L-Threonine -> Acetaldehyde + Glycine in the cytosol. Threonine aldolase (EC 4.1.2.48, 4.1.2.5), encoded by k141_15_23 or k141_39_134. Rhea 19625, 19626; KEGG R00751; MetaNetX MNXR104833.
- H2O + N-Succinyl-LL-2,6-diaminoheptanedioate -> LL-2,6-Diaminoheptanedioate + Succinate in the cytosol. Succinyl-diaminopimelate desuccinylase (EC 3.5.1.18), encoded by k141_47_45. Rhea 22608, 22609; KEGG R02734; MetaNetX MNXR104300.
- LL-2,6-Diaminoheptanedioate <-> Meso-2,6-Diaminoheptanedioate in the cytosol. Diaminopimelate epimerase (EC 5.1.1.7), encoded by k141_59_40. Rhea 15393, 15394; KEGG R02735; MetaNetX MNXR97143.
- Meso-2,6-Diaminoheptanedioate + H+ -> CO2 + L-Lysine in the cytosol. Diaminopimelate decarboxylase (EC 4.1.1.20), encoded by k141_47_48. Rhea 15101, 15102; KEGG R00451; MetaNetX MNXR97141.
- H+ + L-Lysine -> 1,5-Diaminopentane + CO2 in the cytosol. Lysine decarboxylase (EC 4.1.1.18), encoded by k141_20_35 or k141_39_308. Rhea 22352, 22353; KEGG R00462; MetaNetX MNXR101256.
- L-Allo-threonine -> Acetaldehyde + Glycine in the cytosol. L-allo-Threonine Aldolase, encoded by k141_15_23 or k141_39_134.

Subsystem: Threonine and Lysine Metabolism